GDP-mannose biosynthesis in an organism or community that the file does not name
Subsystem of MGYG000316747.gff (ParkinsonLab/ChickenGIT_modeling), a genome-scale metabolic model of an organism or community that the file does not name. It holds 8 reactions and 3 genes.

1. D-glucose-6-phosphate aldose-ketose-isomerase, EC 5.3.1.9
   D-glucose-6-phosphate ⇌ D-fructose-6-phosphate  (cytosol)
   Genes: MGYG000316747_38_10068_11405
   KEGG R00771; MetaNetX MNXR106678

2. D-mannose-6-phosphate aldose-ketose-isomerase, EC 5.3.1.8
   D-mannose-6-phosphate ⇌ D-fructose-6-phosphate  (cytosol)
   Genes: MGYG000316747_1_70965_72020
   KEGG R00772; MetaNetX MNXR106679

3. beta-D-Glucose 6-phosphate ketol-isomerase, EC 5.3.1.9
   beta-D-Glucose 6-phosphate ⇌ D-fructose-6-phosphate  (cytosol)
   Genes: MGYG000316747_38_10068_11405

4. D-Mannose 6-phosphate 1,6-phosphomutase, EC 5.4.2.8, 2.7.5.7
   D-mannose-6-phosphate ⇌ D-Mannose1-phosphate  (cytosol)
   Genes: MGYG000316747_1_84545_86236
   KEGG R01818; MetaNetX MNXR101729

5. GTP:alpha-D-mannose-1-phosphate guanylyltransferase, EC 2.7.7.13
   GTP + D-Mannose1-phosphate → PPi + GDP-mannose  (cytosol)
   Genes: MGYG000316747_1_70965_72020
   KEGG R00885; MetaNetX MNXR101375

6. alpha-D-Glucose 6-phosphate ketol-isomerase, EC 5.3.1.9
   D-glucose-6-phosphate ⇌ beta-D-Glucose 6-phosphate  (cytosol)
   Genes: MGYG000316747_38_10068_11405

7. D-mannose-6-phosphate aldose-ketose-isomerase, EC 5.3.1.8
   D-mannose-6-phosphate ⇌ 6-O-phosphonato-beta-D-fructofuranose  (cytosol)
   Genes: MGYG000316747_1_70965_72020

8. alpha-D-Glucose 6-phosphate ketol-isomerase, EC 5.3.1.9
   6-O-phosphonato-alpha-D-glucopyranose ⇌ 6-O-phosphonato-beta-D-fructofuranose  (cytosol)
   Genes: MGYG000316747_38_10068_11405